# Acarbose and validamycin biosynthesis - Rhodovulum sp. HP10
KEGG pathway rhov00525
Organism: Rhodovulum sp. HP10 (Prokaryotes > Bacteria > Alphaproteobacteria > Rhodovulum)
Genes are placed on KEGG's reference pathway by orthology. The organism may not use every step.
Class: Metabolism > Biosynthesis of other secondary metabolites

[Reactions]
D-Glucose 1-phosphate => dTDP-glucose. dTTP + D-Glucose 1-phosphate <=> Diphosphate + dTDP-glucose (R02328, EC 2.7.7.24). Catalysed by glucose-1-phosphate thymidylyltransferase: rfbA (ACK8CO_19525).
dTDP-glucose => dTDP-4-oxo-6-deoxy-D-glucose. dTDP-glucose <=> dTDP-4-oxo-6-deoxy-D-glucose + H2O (R06513, EC 4.2.1.46). Catalysed by dTDP-glucose 4,6-dehydratase: rfbB (ACK8CO_19515).
